A KEGG organism pathway
Organism: Sphingomonas paucimobilis (Prokaryotes > Bacteria > Alphaproteobacteria > Sphingomonas)
Projected from a reference pathway through KEGG orthologs, so not all of it need apply to this organism.

Reactions:
  2-Hydroxymuconate <=> gamma-Oxalocrotonate (R03966, EC 5.3.2.6). Catalysed by 4-oxalocrotonate tautomerase: DRN02_012295.
  2-Hydroxy-2,4-pentadienoate => 4-Hydroxy-2-oxopentanoate. 2-Hydroxy-2,4-pentadienoate + H2O <=> 4-Hydroxy-2-oxopentanoate (R02601, EC 4.2.1.80). Catalysed by 2-keto-4-pentenoate hydratase: DRN02_014185.
  2-Hydroxy-5-methyl-cis,cis-muconate <=> 2-Oxo-5-methyl-cis-muconate (R05389, EC 5.3.2.6). Catalysed by 4-oxalocrotonate tautomerase: DRN02_012295.
  trans-Cinnamate => cis-3-(3-Carboxyethenyl)-3,5-cyclohexadiene-1,2-diol. trans-Cinnamate + Oxygen + NADH + H+ <=> cis-3-(3-Carboxyethenyl)-3,5-cyclohexadiene-1,2-diol + NAD+ (R06783, EC 1.14.12.19). Catalysed by 3-phenylpropionate/trans-cinnamate dioxygenase ferredoxin reductase component: DRN02_006290.
  2-Carboxy-2,5-dihydro-5-oxofuran-2-acetate => 2-Oxo-2,3-dihydrofuran-5-acetate. 2-Carboxy-2,5-dihydro-5-oxofuran-2-acetate <=> 2-Oxo-2,3-dihydrofuran-5-acetate + CO2 (R03470, EC 4.1.1.44). Catalysed by 4-carboxymuconolactone decarboxylase: DRN02_014230.
  Phenylpropanoate => cis-3-(Carboxy-ethyl)-3,5-cyclo-hexadiene-1,2-diol. Phenylpropanoate + Oxygen + NADH + H+ <=> cis-3-(Carboxy-ethyl)-3,5-cyclo-hexadiene-1,2-diol + NAD+ (R06782, EC 1.14.12.19). Catalysed by 3-phenylpropionate/trans-cinnamate dioxygenase ferredoxin reductase component: DRN02_006290.
  1-Hydroxymethylnaphthalene => 1-Naphthaldehyde. 1-Hydroxymethylnaphthalene + NAD+ <=> 1-Naphthaldehyde + NADH + H+ (R06917, EC 1.1.1.1). Catalysed by S-(hydroxymethyl)glutathione dehydrogenase / alcohol dehydrogenase: DRN02_017570; alcohol dehydrogenase, propanol-preferring: adhP (DRN02_000945), adhP (DRN02_002490).
  (2-Naphthyl)methanol => 2-Naphthaldehyde. (2-Naphthyl)methanol + NAD+ <=> 2-Naphthaldehyde + NADH + H+ (R06927, EC 1.1.1.1). Catalysed by S-(hydroxymethyl)glutathione dehydrogenase / alcohol dehydrogenase: DRN02_017570; alcohol dehydrogenase, propanol-preferring: adhP.

Name of this pathway: Degradation of aromatic compounds - Sphingomonas paucimobilis
KEGG pathway spau01220
Class: Pathway map

Microorganisms are known to be capable of degrading diverse chemical substances including man-made chemicals in the environment that are mostly aromatic compounds. This diagram illustrates combination patterns of reaction modules for biodegradation of aromatic compounds, consisting of three main types of ring dihydroxylation modules, followed by meta- or ortho-cleavage modules, together with an optional preprocessing module for converting methyl group to carboxyl group on the aromatic ring.
